One subsystem of 370_genome (pavan-kumar-s/community_modelling), a genome-scale metabolic model of an organism or community that the file does not name: 20 reactions and 1 gene.

1. Palmitoyl-CoA hydrolase, EC 3.1.2.2
   H2O + Palmitoyl-CoA => H+ + CoA + Palmitate  (cytosol)

2. Dodecanoyl-[acyl-carrier-protein] hydrolase, EC 3.1.2.21
   H2O + Dodecanoyl-ACP => H+ + ACP + ddca  (cytosol)
   Genes: NODE_3_358949_357063

3. fatty-acyl-ACP hydrolase, EC 3.1.2.14
   H2O + Decanoyl-ACP => H+ + ACP + Decanoate  (cytosol)

4. fatty-acyl-ACP hydrolase, EC 3.1.2.14
   H2O + Myristoyl-ACP => H+ + ACP + Myristic acid  (cytosol)

5. fatty-acyl-ACP hydrolase, EC 3.1.2.14
   H2O + Octanoyl-ACP => H+ + ACP + octanoate  (cytosol)

6. decanoyl-CoA hydrolase, EC 3.1.2.2
   H2O + Decanoyl-CoA => H+ + CoA + Decanoate  (cytosol)

7. lauroyl-CoA hydrolase, EC 3.1.2.2
   H2O + Lauroyl-CoA => H+ + CoA + ddca  (cytosol)

8. myristoyl-CoA hydrolase, EC 3.1.2.2
   H2O + Myristoyl-CoA => H+ + CoA + Myristic acid  (cytosol)

9. Stearoyl-CoA hydrolase, EC 3.1.2.2
   H2O + strcoa => H+ + CoA + ocdca  (cytosol)

10. fatty-acyl-ACP hydrolase, EC 3.1.2.14
   H2O + Octadecanoyl-ACP => H+ + ACP + ocdca  (cytosol)

11. Icosanoyl-CoA hydrolase, EC 3.1.2.2
   H2O + Icosanoyl-CoA => 2 H+ + CoA + Arachidic acid  (cytosol)

12. Oleoyl-CoA hydrolase, EC 3.1.2.2
   H2O + Oleoyl-CoA => H+ + CoA + Oleate  (cytosol)

13. Linoleoyl-CoA hydrolase, EC 3.1.2.2
   H2O + Linoleoyl-CoA => 2 H+ + CoA + Linoleate  (cytosol)

14. rxn11713, EC 3.1.2.2
   H2O + alpha-Linolenoyl-CoA => 2 H+ + CoA + Linolenate  (cytosol)

15. rxn11714, EC 3.1.2.2
   H2O + (5Z,8Z,11Z,14Z,17Z)-Icosapentaenoyl-CoA => 2 H+ + CoA + Eicosapentaenoic acid  (cytosol)

16. rxn11715, EC 3.1.2.2
   H2O + (4Z,7Z,10Z,13Z,16Z,19Z)-Docosahexaenoyl-CoA => 2 H+ + CoA + Docosahexaenoic acid  (cytosol)

17. rxn11716, EC 3.1.2.2
   H2O + gamma-Linolenoyl-CoA => 2 H+ + CoA + Gamolenic acid  (cytosol)

18. rxn11717, EC 3.1.2.2
   H2O + 8,11,14-Icosatrienoyl-CoA => 2 H+ + CoA + 8,11,14-Icosatrienoate  (cytosol)

19. rxn11718, EC 3.1.2.2
   H2O + Arachidonyl-CoA => 2 H+ + CoA + Arachidonate  (cytosol)

20. RXN-9548, EC 3.1.2.14
   H2O + Stearoyl-[acyl-carrier protein] => H+ + ACP + ocdca  (cytosol)

Subsystem: bacterial bioluminescence